One subsystem of AGORA2 Erysipelotrichaceae bacterium sp 3 1 53, a genome-scale metabolic model of Erysipelotrichaceae bacterium sp 3 1 53, version 2.01: 4 reactions and 4 genes.

reaction | equation | compartment | EC | gene rule | PMID
Adenine Phosphoribosyltransferase | Adenine + 5-Phospho-alpha-D-ribose 1-diphosphate -> AMP + Diphosphate | cytosol | 2.4.2.7, 2.4.2.8 | 658659.3.peg.1118 | -
Guanine Phosphoribosyltransferase | Guanine + 5-Phospho-alpha-D-ribose 1-diphosphate -> GMP + Diphosphate | cytosol | 2.4.2.22, 2.4.2.7, 2.4.2.8 | 658659.3.peg.4485 | -
Hypoxanthine Phosphoribosyltransferase (Hypoxanthine) | Hypoxanthine + 5-Phospho-alpha-D-ribose 1-diphosphate -> IMP + Diphosphate | cytosol | 2.4.2.8 | 658659.3.peg.4485 | -
uracil phosphoribosyltransferase | 5-Phospho-alpha-D-ribose 1-diphosphate + uracil -> Diphosphate + UMP | cytosol | 2.4.2.9 | 658659.3.peg.357 or (658659.3.peg.357 and 658659.3.peg.864) | -

Genes: 658659.3.peg.1118, 658659.3.peg.4485, 658659.3.peg.357, 658659.3.peg.864

Subsystem: Nucleotide salvage pathway